One subsystem of KBase model GCF_001547995.1, a genome-scale metabolic model of Asaia bogorensis NBRC 16594: 12 reactions and 12 genes.
The model file names no subsystems; reactions are grouped by the subsystem or pathway that their identifiers have in BiGG, VMH, KEGG or MetaCyc, so a group may be only a fragment of its pathway.

1. nitrite transport in via proton symport, reversible
   H+ [extracellular space] + Nitrite [extracellular space] ⇌ H+ [cytosol] + Nitrite [cytosol]
   Genes: Asbog_RS04725

2. Cadmium-translocating P-type ATPase, EC 3.6.3.3, 3.6.3.46, 3.A.3.-.-
   H2O [cytosol] + ATP [cytosol] + Cd2+ [cytosol] → ADP [cytosol] + Phosphate [cytosol] + H+ [cytosol] + Cd2+ [extracellular space]
   Genes: Asbog_RS07240

3. FMNH2-dependent monooxygenase (sulfoacetate)
   O2 + FMNH2 + Sulfoacetate → H2O + Glyoxalate + FMN + H+ + Sulfite  (cytosol)
   Genes: ssuD [Asbog_RS10940]

4. iron (II) transport via ABC system
   H2O [cytosol] + ATP [cytosol] + Fe2+ [extracellular space] → ADP [cytosol] + Phosphate [cytosol] + H+ [cytosol] + Fe2+ [cytosol]
   Genes: feoB [Asbog_RS10500]

5. phosphate-transporting ATPase, EC 3.6.3.27, 3.A.1.7.-, 7.3.2.1
   H2O [cytosol] + ATP [cytosol] + Phosphate [extracellular space] ⇌ ADP [cytosol] + 2 Phosphate [cytosol] + H+ [cytosol]
   Genes: pstA [Asbog_RS03340] and pstS [Asbog_RS07270] and pstB [Asbog_RS03345] and pstC [Asbog_RS03335] and pstS [Asbog_RS03370]

6. zinc transport via ABC system, EC 3.A.1.15.-, 7.2.2.s
   H2O [cytosol] + ATP [cytosol] + Zn2+ [extracellular space] → ADP [cytosol] + Phosphate [cytosol] + Zn2+ [cytosol] + H+ [cytosol]
   Genes: Asbog_RS00485

7. K(+)-importing ATPase, EC 3.6.3.10, 3.6.3.12, 7.2.2.d
   H2O [cytosol] + ATP [cytosol] + K+ [extracellular space] → ADP [cytosol] + Phosphate [cytosol] + H+ [cytosol] + K+ [cytosol]
   Genes: kdpB [Asbog_RS11640] or kdpA [Asbog_RS11635] or kdpC [Asbog_RS11645]

8. FMN-dependent monooxygenase (taurine), EC 1.14.14.5
   O2 + Taurine + FMNH2 → H2O + FMN + H+ + Sulfite + Aminoacetaldehyde  (cytosol)
   Genes: ssuD [Asbog_RS10940]

9. ATP phosphohydrolase (ferric-ion-transporting), EC 3.6.3.30, 7.2.2.e
   H2O [cytosol] + ATP [cytosol] + fe3 [extracellular space] → ADP [cytosol] + Phosphate [cytosol] + H+ [cytosol] + fe3 [cytosol]

10. Mercury (Hg+2) ABC transporter
   H2O [cytosol] + ATP [cytosol] + Hg2+ [cytosol] → ADP [cytosol] + Phosphate [cytosol] + H+ [cytosol] + Hg2+ [extracellular space]
   Genes: Asbog_RS07240

11. FMNH2-dependent monooxygenase (ethanesulfonate)
   O2 + FMNH2 + ethanesulfonate → H2O + FMN + H+ + Acetaldehyde + Sulfite  (cytosol)
   Genes: ssuD [Asbog_RS10940]

12. FMNH2-dependent monooxygenase, EC 1.14.14.5
   O2 + FMNH2 + Isethionate → H2O + FMN + H+ + Sulfite + Glycolaldehyde  (cytosol)
   Genes: ssuD [Asbog_RS10940]

Genes: Asbog_RS04725, Asbog_RS07240, ssuD, feoB, pstA, pstS, pstB, pstC, Asbog_RS00485, kdpB, kdpA, kdpC

Subsystem: Inorganic Ion Transport and Metabolism